Ubiquinone and other terpenoid-quinone biosynthesis in Staphylococcus aureus M0144
Subsystem of AGORA2 Staphylococcus aureus M0144, a genome-scale metabolic model of Staphylococcus aureus M0144, version 2.01. It holds 24 reactions and 12 genes.

reaction | equation | compartment | EC | gene rule | PMID
Hydroxybenzoate octaprenyltransferase | 4-hydroxybenzoate + all-trans-Octaprenyl diphosphate → 3-Octaprenyl-4-hydroxybenzoate + Diphosphate | cytosol | 2.5.1.39 | - | -
Octaprenyl-hydroxybenzoate decarboxylase | 3-Octaprenyl-4-hydroxybenzoate + H+ → 2-Octaprenylphenol + CO2 | cytosol | 4.1.1.- | - | -
2-Octaprenylphenol hydroxylase (anaerobic) | 2-Octaprenylphenol + 2 ATP + 3 H2O + NAD+ → 2-Octaprenyl-6-hydroxyphenol + 2 ADP + 3 H+ + NADH + 2 phosphate | cytosol | - | - | -
2-octaprenyl-6-hydroxyphenol methylase | 2-Octaprenyl-6-hydroxyphenol + S-Adenosyl-L-methionine → 2-Octaprenyl-6-methoxyphenol + S-Adenosyl-L-homocysteine + H+ | cytosol | 2.1.1.222, 2.1.1.64 | - | -
2-octaprenyl-6-methoxyphenol hydroxylase (anaerobic) | 2-Octaprenyl-6-methoxyphenol + 2 ATP + 3 H2O + NAD+ → 2-Octaprenyl-6-methoxy-1,4-benzoquinol + 2 ADP + 3 H+ + NADH + 2 phosphate | cytosol | 1.14.13.- | - | -
2-Octaprenyl-6-methoxy-benzoquinol methylase | 2-Octaprenyl-6-methoxy-1,4-benzoquinol + S-Adenosyl-L-methionine → 2-Octaprenyl-3-methyl-6-methoxy- 1,4-benzoquinol + S-Adenosyl-L-homocysteine + H+ | cytosol | 2.1.1.201 | - | -
2-Octaprenyl-3-methyl-6-methoxy-1,4-benzoquinol hydroxylase (anaerobic) | 2-Octaprenyl-3-methyl-6-methoxy- 1,4-benzoquinol + 2 ATP + 3 H2O + NAD+ → 2-Octaprenyl-3-methyl-5-hydroxy-6-methoxy-1,4-benzoquinol + 2 ADP + 3 H+ + NADH + 2 phosphate | cytosol | 1.14.13.- | - | -
3-Dimethylubiquinonol 3-methyltransferase | 2-Octaprenyl-3-methyl-5-hydroxy-6-methoxy-1,4-benzoquinol + S-Adenosyl-L-methionine → S-Adenosyl-L-homocysteine + H+ + Ubiquinol-8 | cytosol | 2.1.1.64 | - | -
S-adenosylmethione,2-demthylmenaquinone methyltransferase (menaquinone 7) | S-Adenosyl-L-homocysteine + Menaquinol 7 + NADP+ → 2-Demethylmenaquinone 7 + S-Adenosyl-L-methionine + NADPH | cytosol | - | - | -
1,4-dihydroxy-2-naphthoate polyprenyltransferase | 2-Demethylmenaquinone 7 + CO2 + NADH + Diphosphate → 1,4-Dihydroxy-2-naphthoate + all-trans-Heptaprenyl diphosphate + NAD+ | cytosol | 2.5.1.74 | - | -
1,4-dihydroxy-2-naphthoate octaprenyltransferase | 1,4-Dihydroxy-2-naphthoate + all-trans-Octaprenyl diphosphate → 2-Demethylmenaquinone 8 + CO2 + H+ + Diphosphate | cytosol | - | 1158511.3.1744.peg | -
S-adenosylmethione:2-demthylmenaquinone methyltransferase (menaquinone 8) | 2-Demethylmenaquinone 8 + S-Adenosyl-L-methionine ⇌ S-Adenosyl-L-homocysteine + H+ + Menaquinone 8 | cytosol | - | 1158511.3.1025.peg or 1158511.3.2189.peg | -
1,4-dihydroxy-2-naphthoate octaprenyltransferase | 1,4-Dihydroxy-2-naphthoate + H+ + all-trans-Octaprenyl diphosphate → 2-Demethylmenaquinol 8 + CO2 + Diphosphate | cytosol | 2.5.1.74 | - | -
S-adenosylmethione:2-demthylmenaquinole methyltransferase (menaquinone 8) | 2-Demethylmenaquinol 8 + S-Adenosyl-L-methionine → S-Adenosyl-L-homocysteine + H+ + Menaquinol 8 | cytosol | 2.1.1.163 | - | -
2 succinyl 6 hydroxy 2 4 cyclohexadiene 1 carboxylate synthase | 2-Oxoglutarate + H+ + Isochorismate ⇌ 2-Succinyl-6-hydroxy-2,4-cyclohexadiene-1-carboxylate + CO2 + Pyruvate | cytosol | 4.2.99.20, 2.2.1.9 | - | -
O-succinylbenzoate-CoA synthase | 2-Succinyl-6-hydroxy-2,4-cyclohexadiene-1-carboxylate → H2O + o-Succinylbenzoate | cytosol | 4.2.1.- | 1158511.3.2572.peg | -
o-succinylbenzoate-CoA ligase | ATP + CoA + o-Succinylbenzoate → AMP + Diphosphate + O-Succinylbenzoyl-CoA | cytosol | 6.2.1.26 | 1158511.3.2573.peg | -
1,4-dihydroxy-2-naphthoyl-CoA synthase | H+ + O-Succinylbenzoyl-CoA → 1,4-Dihydroxy-2-naphthoyl-CoA + H2O | cytosol | - | UG5_RS12820 | -
1,4-dihydroxy-2-naphthoyl-CoA hydrolase | 1,4-Dihydroxy-2-naphthoyl-CoA + H2O → CoA + 1,4-Dihydroxy-2-naphthoate + H+ | cytosol | - | 1158511.3.1649.peg | -
naphthoate synthase | O-Succinylbenzoyl-CoA → CoA + 1,4-Dihydroxy-2-naphthoate | cytosol | 4.1.3.36 | 1158511.3.1748.peg | -
4-hydroxybenzoate:pyruvate ligase, reversible | 4-hydroxybenzoate + Pyruvate ⇌ chorismate | cytosol | - | - | -
isochorismate synthase | chorismate ⇌ Isochorismate | cytosol | 5.4.99.6 | 1158511.3.1745.peg | -
2-succinyl-5-enolpyruvyl-6-hydroxy-3-cyclohexene-1-carboxylic-acid synthase | 2-Oxoglutarate + H+ + Isochorismate → 2-Succinyl-5-enolpyruvyl-6-hydroxy-3-cyclohexene-1-carboxylate + CO2 | cytosol | 2.2.1.9 | 1158511.3.1746.peg | -
2-succinyl-6-hydroxy-2,4-cyclohexadiene-1-carboxylate synthase | 2-Succinyl-5-enolpyruvyl-6-hydroxy-3-cyclohexene-1-carboxylate → 2-Succinyl-6-hydroxy-2,4-cyclohexadiene-1-carboxylate + Pyruvate | cytosol | 4.2.99.20 | 1158511.3.1747.peg or 1158511.3.2052.peg | -

Genes: 1158511.3.1025.peg, 1158511.3.2189.peg, 1158511.3.1744.peg, UG5_RS12820, 1158511.3.1745.peg, 1158511.3.1649.peg, 1158511.3.1748.peg, 1158511.3.1746.peg, 1158511.3.1747.peg, 1158511.3.2052.peg, 1158511.3.2573.peg, 1158511.3.2572.peg